One subsystem of bin36.mdl (vicru93/Community-scale-metabolic-modelling-in-AD), a genome-scale metabolic model of an organism or community that the file does not name: 4 reactions and 8 genes.
The model file names no subsystems; reactions are grouped by the subsystem or pathway that their identifiers have in BiGG, VMH, KEGG or MetaCyc, so a group may be only a fragment of its pathway.

1. (R,R)-tartrate hydro-lyase (oxaloacetate-forming), EC 4.2.1.32
   Tartrate => H2O + Oxaloacetate  (cytosol)
   Genes: bin36.fa_assembly.RAST.CDS.105 and bin36.fa_assembly.RAST.CDS.444 and bin36.fa_assembly.RAST.CDS.891 and bin36.fa_assembly.RAST.CDS.563

2. hydrogen-peroxide:hydrogen-peroxide oxidoreductase, EC 1.11.1.6, 1.11.1.21
   2 H2O + O2 => 2 H2O2  (cytosol)
   Genes: bin36.fa_assembly.RAST.CDS.1079_mRNA and bin36.fa_assembly.RAST.CDS.1079

3. 2-Phosphoglycolate phosphohydrolase, EC 3.1.3.18
   H2O + 2-Phosphoglycolate => Phosphate + Glycolate  (cytosol)
   Genes: bin36.fa_assembly.RAST.CDS.537 and bin36.fa_assembly.RAST.CDS.537_mRNA

4. Oxalate carboxy-lyase, EC 4.1.1.2
   Oxalate + H+ => CO2 + Formate  (cytosol)

Genes: bin36.fa_assembly.RAST.CDS.105, bin36.fa_assembly.RAST.CDS.444, bin36.fa_assembly.RAST.CDS.891, bin36.fa_assembly.RAST.CDS.563, bin36.fa_assembly.RAST.CDS.1079_mRNA, bin36.fa_assembly.RAST.CDS.1079, bin36.fa_assembly.RAST.CDS.537, bin36.fa_assembly.RAST.CDS.537_mRNA

Subsystem: Glyoxylate and dicarboxylate metabolism